One subsystem of The Consensus Genome-Scale Metabolic Model of Yeast (hongzhonglu/digital_cell_course), a genome-scale metabolic model of Saccharomyces cerevisiae S288C: 10 reactions and 19 genes.

- beta-D-mannosyldiacetylchitobiosyldiphosphodolichol + GDP-alpha-D-mannose + H+ → alpha-D-mannosyl-beta-D-mannosyldiacetylchitobiosyldiphosphodolichol + GDP in the Golgi. alpha 1,2-mannosyltransferase (EC 2.4.1.-), encoded by KTR4 or KTR3 or KRE2 or YUR1 or KTR2 or KTR5 or KTR1 or KTR6. PMID 14752117, 21623372, 8631921, 9020857. model.S(604,171) curated (PR #222)
- dolichyl phosphate [cytoplasm] + GDP-alpha-D-mannose [cytoplasm] → dolichyl D-mannosyl phosphate [endoplasmic reticulum] + GDP [cytoplasm] + H+ [cytoplasm]. dolichyl-phosphate D-mannosyltransferase (EC 2.4.1.83), encoded by DPM1. model.S(601,318) curated (PR #222)
- dolichyl D-mannosyl phosphate → dolichyl phosphate + mannan in the endoplasmic reticulum. dolichyl-phosphate-mannose--protein mannosyltransferase (EC 2.4.1.109), encoded by (PMT2 and PMT1) or PMT5 or PMT4 or PMT3. model.S(602,319) curated (PR #222)
- H2O + G00009 ⇌ G00171 + D-glucose in the endoplasmic reticulum. Mannosyl-oligosaccharide glucosidase (EC 3.2.1.106) (Processing A-glucosidase I) (Glucosidase I), encoded by CWH41. added after new annotation (PR #142)
- H2O + G00171 ⇌ D-glucose + G00010 in the endoplasmic reticulum. Glucosidase 2 subunit alpha (EC 3.2.1.84) (Alpha-glucosidase II subunit alpha) (Glucosidase II subunit alpha) (Reversal of TOR2 lethality protein 2), encoded by ROT2. added after new annotation (PR #142)
- H2O + G00010 ⇌ D-glucose + G00011 in the endoplasmic reticulum. Glucosidase 2 subunit alpha (EC 3.2.1.84) (Alpha-glucosidase II subunit alpha) (Glucosidase II subunit alpha) (Reversal of TOR2 lethality protein 2), encoded by ROT2. added after new annotation (PR #142)
- 4 H2O + G00011 ⇌ G00012 + 4 D-mannose in the endoplasmic reticulum. Endoplasmic reticulum mannosyl-oligosaccharide 1,2-alpha-mannosidase (EC 3.2.1.113) (ER alpha-1,2-mannosidase) (Man(9)-alpha-mannosidase) (EC 3.2.1.-), encoded by MNS1 or MNL2. added after new annotation (PR #142)
- H2O + G00011 ⇌ G10694 + D-mannose in the endoplasmic reticulum. alpha 1,2-mannosyloligosaccharide alpha-D-mannohydrolase (EC 3.2.1.113, 3.2.1.-), encoded by MNS1 or MNL2. added after new annotation (PR #142)
- 2 GDP-alpha-D-mannose + G00005 ⇌ 2 H+ + 2 GDP + G10526 in the endoplasmic reticulum. GDP-mannose:glycolipid 1,2-alpha-D-mannosyltransferase (EC 2.4.1.131), encoded by ALG11. added after new annotation (PR #142)
- 2 GDP-alpha-D-mannose + G10526 ⇌ 2 H+ + 2 GDP + G00006 in the endoplasmic reticulum. GDP-mannose:glycolipid 1,2-alpha-D-mannosyltransferase (EC 2.4.1.131), encoded by ALG11. added after new annotation (PR #142)

Subsystem: N-glycan biosynthesis